One subsystem of Mada85 (Talon-Jost/SynCom), a genome-scale metabolic model of an organism or community that the file does not name: 9 reactions and 3 genes.

1. (S)-malate:NAD+ oxidoreductase, EC 1.1.1.37
   NAD + L-Malate <-> H+ + NADH + Oxaloacetate  (cytosol)
   Genes: gnl_DSMZ_unitig_0_quiver_consensus_2477618_2478604
   KEGG R00342; MetaNetX MNXR101439

2. acetyl-CoA:oxaloacetate C-acetyltransferase (thioester-hydrolysing), EC 2.3.3.3, 2.3.3.16, 2.3.3.1, 4.1.3.7
   H2O + Acetyl-CoA + Oxaloacetate -> H+ + CoA + Citrate  (cytosol)
   Genes: gnl_DSMZ_unitig_0_quiver_consensus_685233_686501
   KEGG R00351; MetaNetX MNXR96920

3. citrate hydroxymutase, EC 4.2.1.3, 4.2.1.4
   Citrate <-> Isocitrate  (cytosol)
   Genes: gnl_DSMZ_unitig_0_quiver_consensus_960319_962085
   KEGG R01324; MetaNetX MNXR95384

4. isocitrate hydro-lyase (cis-aconitate-forming), EC 4.2.1.3, 4.2.1.4
   Isocitrate <-> H2O + cis-Aconitate  (cytosol)
   Genes: gnl_DSMZ_unitig_0_quiver_consensus_960319_962085
   KEGG R01900; MetaNetX MNXR95387

5. citrate hydro-lyase (cis-aconitate-forming), EC 4.2.1.3, 4.2.1.4
   Citrate <-> H2O + cis-Aconitate  (cytosol)
   Genes: gnl_DSMZ_unitig_0_quiver_consensus_960319_962085
   KEGG R01325; MetaNetX MNXR95386

6. isocitrate hydro-lyase (cis-aconitate-forming), EC 4.2.1.3, 4.2.1.4
   D-threo-Isocitric acid <-> H2O + cis-Aconitate  (cytosol)
   Genes: gnl_DSMZ_unitig_0_quiver_consensus_960319_962085

7. isocitrate hydro-lyase (cis-aconitate-forming), EC 4.2.1.3, 4.2.1.4
   D-erythro-Isocitric acid <-> H2O + cis-Aconitate  (cytosol)
   Genes: gnl_DSMZ_unitig_0_quiver_consensus_960319_962085

8. citrate hydroxymutase, EC 4.2.1.3, 4.2.1.4
   Citrate <-> D-threo-Isocitric acid  (cytosol)
   Genes: gnl_DSMZ_unitig_0_quiver_consensus_960319_962085

9. citrate hydroxymutase, EC 4.2.1.3, 4.2.1.4
   Citrate <-> D-erythro-Isocitric acid  (cytosol)
   Genes: gnl_DSMZ_unitig_0_quiver_consensus_960319_962085

Subsystem: glyoxylate cycle